Ethylbenzene degradation in Propionibacterium acnes 266
Subsystem of Path2Models BMID000000142828, a genome-scale metabolic model of Propionibacterium acnes 266. It holds 1 reaction and 1 gene.
The model assigns no subsystems; reactions are grouped by the KEGG pathway of their KEGG reaction, so a group may be only a fragment of its pathway. Arrows are two-way because the pipeline did not curate directions.

1. R05440 (MNXR16109_i), EC 1.14.12.-
   H(+) + NADH(2-) + ethylbenzene + dioxygen <-> cis-1,2-dihydro-3-ethylcatechol + NAD(+)  (intracellular)
   Genes: PAZ_c16350
   KEGG R05440